One subsystem of Path2Models BMID000000142409, a genome-scale metabolic model of Chlamydia psittaci WS/RT/E30: 4 reactions and 3 genes.
The model assigns no subsystems; reactions are grouped by the KEGG pathway of their KEGG reaction, so a group may be only a fragment of its pathway. Arrows are two-way because the pipeline did not curate directions.

1. octanoyl-[acp]:sulfur sulfurtransferase, EC 2.8.1.8
   2 5'-deoxyadenosine + 2 L-methionine zwitterion + Lipoyl-[acp] <=> 2 S-adenosyl-L-methionine + 2 a sulfur acceptor + octanoyl-[acyl-carrier protein]  (intracellular)
   Genes: B601_1007

2. protein N6-(octanoyl)lysine:sulfur sulfurtransferase, EC 2.8.1.8
   2 5'-deoxyadenosine + 2 L-methionine zwitterion + a [lipoyl-carrier protein] N6-lipoyl-L-lysine <=> 2 S-adenosyl-L-methionine + Protein N6-(octanoyl)lysine + 2 a sulfur acceptor  (intracellular)
   Genes: B601_1007

3. R07771, EC 2.7.7.63
   AMP + a [lipoyl-carrier protein] N6-lipoyl-L-lysine <=> lipoyl-AMP(1-) + apoprotein  (intracellular)
   Genes: B601_0137 or B601_0388

4. ATP:lipoate adenylyltransferase, EC 2.7.7.63
   H(+) + lipoate + ATP <=> diphosphate(3-) + lipoyl-AMP(1-)  (intracellular)
   Genes: B601_0137 or B601_0388

Genes: B601_1007, B601_0137, B601_0388

Subsystem: Lipoic acid metabolism